AGORA2 Escherichia coli O127 H27 str C43 90: CoA synthesis
Organism: Escherichia coli O127 H27 str C43 90
12 reactions and 10 genes.

1. 3-methyl-2-oxobutanoate hydroxymethyltransferase (MOHMT), EC 2.1.2.11
   3-methyl-2-oxobutanoate + H2O + 5,10-Methylenetetrahydrofolate => 2-Dehydropantoate + 5,6,7,8-Tetrahydrofolate  (cytosol)
   Genes: 1090929.3.154.peg

2. 2-dehydropantoate 2-reductase (DPR), EC 1.1.1.169
   2-Dehydropantoate + H+ + NADPH => NADP+ + (R)-Pantoate  (cytosol)
   Genes: 1090929.3.463.peg

3. pantothenate synthase (PANTS), EC 6.3.2.1
   beta-alanine + ATP + (R)-Pantoate => AMP + H+ + (R)-Pantothenate + Diphosphate  (cytosol)
   Genes: 1090929.3.153.peg

4. Pantothenate Kinase (PNTK), EC 2.7.1.33
   ATP + (R)-Pantothenate => D-4-Phosphopantothenate + ADP + H+  (cytosol)
   Genes: 1090929.3.4147_7.peg

5. Phosphopantothenate-Cysteine Ligase (PPNCL3), EC 6.3.2.-, 6.3.2.5
   D-4-Phosphopantothenate + ATP + L-cysteine => N-((R)-4-Phosphopantothenoyl)-L-cysteine + AMP + H+ + Diphosphate  (cytosol)
   Genes: C4390_RS05995

6. Phosphopantothenoylcysteine Decarboxylase (PPCDC), EC 4.1.1.36
   N-((R)-4-Phosphopantothenoyl)-L-cysteine + H+ => CO2 + Pantetheine 4-phosphate  (cytosol)
   Genes: 1090929.3.3788.peg

7. Phosphopantetheine Adenylyltransferase (Ec 2.7.7.3) (PTPAT)
   ATP + H+ + Pantetheine 4-phosphate => Dephospho-CoA + Diphosphate  (cytosol)
   Genes: 1090929.3.3783_15.peg

8. Dephospho Coenzyme A Kinase (DPCOAK), EC 2.7.1.24
   ATP + Dephospho-CoA => ADP + CoA + H+  (cytosol)
   Genes: 1090929.3.104_12.peg

9. ATP:Pantothenate 4-Phosphotransferase (r0578), EC 2.7.1.33
   ATP + pantetheine <=> ADP + H+ + Pantetheine 4-phosphate  (cytosol)
   Genes: 1090929.3.4147_7.peg

10. (R)-4-Phosphopantothenate:L-Cysteine Ligase Ec:6.3.2.5 (r0671)
   D-4-Phosphopantothenate + CTP + L-cysteine => N-((R)-4-Phosphopantothenoyl)-L-cysteine + CMP + H+ + Diphosphate  (cytosol)
   Genes: 1090929.3.3788.peg

11. acyl-carrier protein synthase (ACPS1), EC 2.7.8.7
   apoprotein + CoA => acyl carrier protein + H+ + adenosine 3,5-bismonophosphate(4-)  (cytosol)
   Genes: C4390_RS11195

12. [acyl-carrier-protein] phosphodiesterase (ACPpds), EC 3.1.4.14
   acyl carrier protein + H2O => apoprotein + H+ + Pantetheine 4-phosphate  (cytosol)
   Genes: C4390_RS0123530